protein (wtscott31/megasphaera-mjr8396c-gem): L-valine degradation I
Organism: an organism or community that the file does not name
3 reactions and 1 gene.

reaction | equation | compartment | EC | gene rule | PMID
rxn00806_c0: L-Leucine:2-oxoglutarate aminotransferase | 2-Oxoglutarate + L-Leucine ⇌ L-Glutamate + 4MOP | cytosol | 2.6.1.42 | WP_003809399.1 | -
rxn00903_c0: L-Valine:2-oxoglutarate aminotransferase | 2-Oxoglutarate + L-Valine ⇌ L-Glutamate + 3-Methyl-2-oxobutanoate | cytosol | 2.6.1.42 | WP_003809399.1 | -
rxn01575_c0: L-Isoleucine:2-oxoglutarate aminotransferase | 2-Oxoglutarate + L-Isoleucine ⇌ L-Glutamate + 3MOP | cytosol | 2.6.1.42 | WP_003809399.1 | -